One subsystem of AGORA2 Acinetobacter baumannii OIFC098, a genome-scale metabolic model of Acinetobacter baumannii OIFC098, version 2.01: 9 reactions and 15 genes.

1. 5 carboxymethyl 2 hydroxymuconate delta isomerase, EC 5.3.3.10
   5-Carboxymethyl-2-hydroxymuconate <=> 5-Carboxy-2-oxohept-3-enedioate  (cytosol)
   Genes: ACIN5098_RS05105

2. Arogenate dehydrogenase (NAD+), EC 1.3.1.43
   L-Arogenate + NAD+ <=> CO2 + NADH + L-tyrosine  (cytosol)
   Genes: 903902.3.2626_23.peg

3. Tyrosine Transaminase, EC 2.6.1.1, 2.6.1.5, 2.6.1.57, 2.6.1.9
   2-Oxoglutarate + L-tyrosine <=> 3-(4-hydroxyphenyl)pyruvate + L-glutamate  (cytosol)
   Genes: 903902.3.1194_20.peg or 903902.3.17_21.peg or 903902.3.2153_16.peg or 903902.3.2367_21.peg or 903902.3.2606_21.peg or 903902.3.3526_21.peg or 903902.3.3584_21.peg or 903902.3.3598_21.peg or 903902.3.805_21.peg or 903902.3.867_21.peg

4. 4-Hydroxyphenylpyruvate:Oxygen Oxidoreductase, EC 1.13.11.27
   3-(4-hydroxyphenyl)pyruvate + O2 => CO2 + homogentisate  (cytosol)
   Genes: ACIN5098_RS08650

5. indolepyruvate ferredoxin oxidoreductase (hydroxyphenylpyvurate), EC 1.2.7.8
   3-(4-hydroxyphenyl)pyruvate + CoA + Oxidized ferredoxin + H+ <=> CO2 + Reduced ferredoxin + 4-Hydroxyphenylacetyl-CoA  (cytosol)

6. phenylacetate-CoA ligase (hydroxyphenylacetate), EC 6.2.1.-
   4-hydroxyphenylacetate + ATP + CoA <=> AMP + 4-Hydroxyphenylacetyl-CoA + Diphosphate  (cytosol)

7. prephenate dehydrogenase, EC 1.3.1.12
   NAD+ + Prephenate => 3-(4-hydroxyphenyl)pyruvate + CO2 + NADH  (cytosol)
   Genes: 903902.3.2626_23.peg

8. PrephenateNADP+ oxidoreductase(decarboxylating), EC 1.3.1.13
   NADP+ + Prephenate => 3-(4-hydroxyphenyl)pyruvate + CO2 + NADPH  (cytosol)
   Genes: ACIN5098_RS17415

9. Tyramine:Oxygen Oxidoreductase (Deaminating) (Flavin-Containing) (Cytosol), EC 1.4.3.21, 1.4.3.4, 1.4.9.2, 1.4.99.4
   H2O + O2 + Tyramine => (4-hydroxyphenyl)acetaldehyde + Hydrogen peroxide + Ammonium  (cytosol)
   Genes: ACIN5098_RS11385

Subsystem: Tyrosine metabolism